Path2Models BMID000000141196: Butirosin and neomycin biosynthesis
Organism: Frankia sp. (strain CcI3)
3 reactions and 8 genes.
The model assigns no subsystems; reactions are grouped by the KEGG pathway of their KEGG reaction, so a group may be only a fragment of its pathway. Arrows are two-way because the pipeline did not curate directions.

- H(+) + beta-D-glucose 6-phosphate(2-) + ADP <-> ATP + D-glucopyranose in the intracellular. ATP:D-glucose 6-phosphotransferase (EC 2.7.1.1, 2.7.1.2), encoded by Francci3_3092 or Francci3_3653.
- 2 H(+) + flavin mononucleotide + NADPH <-> FMNH2 + NADP(+) in the intracellular. FMNH2:NADP+ oxidoreductase (EC 1.5.1.-, 1.5.1.29, 1.5.1.38, 1.5.1.39), encoded by Francci3_3454 or MetaCyc_GI1F_214_MONOMER or MetaCyc_GI1F_1684_MONOMER or MetaCyc_GI1F_1919_MONOMER or MetaCyc_GI1F_3497_MONOMER or MetaCyc_GI1F_4223_MONOMER.
- 2 H(+) + NADH(2-) + flavin mononucleotide <-> FMNH2 + NAD(+) in the intracellular. FMNH2:NAD+ oxidoreductase (EC 1.5.1.-, 1.5.1.29, 1.5.1.39, 1.5.1.41, 1.5.1.42), encoded by Francci3_3454.

Genes: Francci3_3092, Francci3_3653, Francci3_3454, MetaCyc_GI1F_214_MONOMER, MetaCyc_GI1F_1684_MONOMER, MetaCyc_GI1F_1919_MONOMER, MetaCyc_GI1F_3497_MONOMER, MetaCyc_GI1F_4223_MONOMER